Organism: Bos taurus
Category: Metabolic

Summary:
A triglyceride (TG, triacylglycerol, TAG, or triacylglyceride) is an ester derived from glycerol and three fatty acids. Triglycerides are the main constituents of body fat in humans and other animals, as well as vegetable fat. They are also present in the blood to enable the bidirectional transference of adipose fat and blood glucose from the liver, and are a major component of human skin oils (Wikipedia). De novo biosynthesis of triglycerides is also known as the phosphatidic acid pathway, and it is mainly associated with the liver and adipose tissue. All membrane-localized enzymes are coloured dark green in the image. First, dihydroxyacetone phosphate (or glycerone phosphate) from glycolysis is used by the cytosolic enzyme glycerol-3-phosphate dehydrogenase [NAD(+)] to synthesize sn-glycerol 3-phosphate. Second, the mitochondrial outer membrane enzyme glycerol-3-phosphate acyltransferase esterifies an acyl-group to the sn-1 position of sn-glycerol 3-phosphate to form 1-acyl-sn-glycerol 3-phosphate (lysophosphatidic acid or LPA). The next three steps are localized to the endoplasmic reticulum membrane. The enzyme 1-acyl-sn-glycerol-3-phosphate acyltransferase converts LPA into phosphatidic acid (1,2-diacyl-sn-glycerol 3-phosphate) by esterifying an acyl-group to the sn-2 position of the glycerol backbone. Next, magnesium-dependent phosphatidate phosphatase catalyzes the conversion of phosphatidic acid into diacylglycerol. Last, the enzyme diacylglycerol O-acyltransferase synthesizes triacylglycerol from diacylglycerol and a fatty acyl-CoA.

Steps:
1. NADH + Dihydroxyacetone phosphate + Hydrogen Ion => NAD + Glycerol 3-phosphate; catalyst: Glycerol-3-phosphate dehydrogenase [NAD(+)], cytoplasmic (GPD1)
2. Oleoyl-CoA + Glycerol 3-phosphate => Coenzyme A + LPA(18:1(9Z)/0:0); catalyst: Dihydroxyacetone phosphate acyltransferase (GNPAT)
3. Transport: LPA(18:1(9Z)/0:0) [Mitochondrial Outer Membrane] => LPA(18:1(9Z)/0:0) [Endoplasmic Reticulum Membrane]
4. LPA(18:1(9Z)/0:0) + gamma-Linolenoyl-CoA => Coenzyme A + PA(18:1(9Z)/18:3(6Z,9Z,12Z)); catalyst: 1-acyl-sn-glycerol-3-phosphate acyltransferase alpha (AGPAT1)
5. Water + PA(18:1(9Z)/18:3(6Z,9Z,12Z)) => DG(18:1(9Z)/18:3(6Z,9Z,12Z)/0:0) + Phosphate; catalyst: Lipin 1 (LPIN1)
6. Eicosanoyl-CoA + DG(18:1(9Z)/18:3(6Z,9Z,12Z)/0:0) => Coenzyme A + TG(18:1(9Z)/18:3(6Z,9Z,12Z)/20:0); catalyst: Diacylglycerol O-acyltransferase 1 (DGAT1)

Linked pathways:
Glycolysis via Dihydroxyacetone phosphate

Proteins:
Glycerol-3-phosphate dehydrogenase [NAD(+)], cytoplasmic (GPD1, Q5EA88); Dihydroxyacetone phosphate acyltransferase (GNPAT, A4IF87); Lipin 1 (LPIN1, E1BPE8); Diacylglycerol O-acyltransferase 1 (DGAT1, Q8MK44); 1-acyl-sn-glycerol-3-phosphate acyltransferase alpha (AGPAT1, Q95JH2)

Metabolites:
Coenzyme A; DG(18:1(9Z)/18:3(6Z,9Z,12Z)/0:0); Dihydroxyacetone phosphate; Eicosanoyl-CoA; Glycerol 3-phosphate; Hydrogen Ion; LPA(18:1(9Z)/0:0); NAD; NADH; Oleoyl-CoA; PA(18:1(9Z)/18:3(6Z,9Z,12Z)); Phosphate; TG(18:1(9Z)/18:3(6Z,9Z,12Z)/20:0); Water; gamma-Linolenoyl-CoA

Pathway: De Novo Triacylglycerol Biosynthesis TG(18:1(9Z)/18:3(6Z,9Z,12Z)/20:0) (SMP0075172, PW076188)